Cardiolipin Biosynthesis CL(10:0/18:0/i-20:0/24:0) (SMP0178719)

Organism: Homo sapiens
Category: Metabolic

Summary
Cardiolipin (CL) is an important component of the inner mitochondrial membrane where it constitutes about 20% of the total lipid composition. It is essential for the optimal function of numerous enzymes that are involved in mitochondrial energy metabolism (Wikipedia). Cardiolipin biosynthesis occurs mainly in the mitochondria, but there also exists an alternative synthesis route for CDP-diacylglycerol that takes place in the endoplasmic reticulum. This second route may supplement this pathway. All membrane-localized enzymes are coloured dark green in the image. First, dihydroxyacetone phosphate (or glycerone phosphate) from glycolysis is used by the cytosolic enzyme glycerol-3-phosphate dehydrogenase [NAD(+)] to synthesize sn-glycerol 3-phosphate. Second, the mitochondrial outer membrane enzyme glycerol-3-phosphate acyltransferase esterifies an acyl-group to the sn-1 position of sn-glycerol 3-phosphate to form 1-acyl-sn-glycerol 3-phosphate (lysophosphatidic acid or LPA). Third, the enzyme 1-acyl-sn-glycerol-3-phosphate acyltransferase converts LPA into phosphatidic acid (PA or 1,2-diacyl-sn-glycerol 3-phosphate) by esterifying an acyl-group to the sn-2 position of the glycerol backbone. PA is then transferred to the inner mitochondrial membrane to continue cardiolipin synthesis. Fourth, magnesium-dependent phosphatidate cytidylyltransferase catalyzes the conversion of PA into CDP-diacylglycerol. Fifth, CDP-diacylglycerol--glycerol-3-phosphate 3-phosphatidyltransferase synthesizes phosphatidylglycerophosphate (PGP). Sixth, phosphatidylglycerophosphatase and protein-tyrosine phosphatase dephosphorylates PGP to form phosphatidylglycerol (PG). Last, cardiolipin synthase catalyzes the synthesis of cardiolipin by transferring a phosphatidyl group from a second CDP-diacylglycerol to PG. It requires a divalent metal cation cofactor.

References
PMID 16678169, PMID 21173190, PMID 22409430, PMID 18238778, PMID 16460752, PMID 24549054, PMID 7772607, PMID 14702039, PMID 17974005